One subsystem of Result_N_pharaonis_iOG654 (ankueken/SCC), a genome-scale metabolic model of an organism or community that the file does not name: 6 reactions.
The model file names no subsystems; reactions are grouped by the subsystem or pathway that their identifiers have in BiGG, VMH, KEGG or MetaCyc, so a group may be only a fragment of its pathway.

1. 2.5.1.-
   1,4-Dihydroxy-2-naphthoate + all-trans-Octaprenyl diphosphate → Pyrophosphate + CO2 + 2-Demethylmenaquinone + 2 H+

2. 2.1.1.-
   S-Adenosyl-L-methionine + 2-Demethylmenaquinone → S-Adenosyl-L-homocysteine + H+ + Menaquinone

3. 4.2.1.-
   2-Succinyl-6-hydroxy-2,4-cyclohexadiene-1-carboxylate → H2O + 2-Succinylbenzoate

4. O-Succinylbenzoate:CoA ligase (AMP-forming)
   CoA + ATP + 2-Succinylbenzoate → Pyrophosphate + 2-Succinylbenzoyl-CoA + AMP + H+

5. L-Tyrosine:2-oxoglutarate aminotransferase
   2-Oxoglutarate + L-Tyrosine ⇌ 3-(4-Hydroxyphenyl)pyruvate + L-Glutamate

6. Chorismate hydroxymutase
   Chorismate ⇌ Isochorismate

Subsystem: Ubiquinone and other terpenoid-quinone biosynthesis